reduced_model_S42 (LewisLabUCSD/iCHO3K): AMINOSUGAR METABOLISM
Organism: an organism or community that the file does not name
25 reactions and 26 genes.

- chitobiose [extracellular space] -> chitobiose [lysosome]. Transport reaction, no gene assigned.
- chitobiose + h2o -> 2 n-acetyl-d-glucosamine in the lysosome. beta-N-acetylhexosaminidase (EC 3.2.1.52), encoded by (Hexa and LOC100756663) or (Hexa and LOC100766960) or (Hexa and LOC100756951).
- atp c10h12n5o13p3 + n-acetyl-d-galactosamine -> proton + adp c10h12n5o10p2 + n-acetyl-d-galactosamine 1-phosphate in the cytosol. N-acetylgalactosamine kinase (EC 2.7.1.157, 2.7.1.162), encoded by Galk2.
- proton + Uridine 5'-triphosphate + n-acetyl-d-galactosamine 1-phosphate -> diphosphate + udp-n-acetyl-d-galactosamine in the cytosol. UDP-N-acetylgalactosamine diphosphorylase (EC 2.7.7.83), encoded by Uap1 or Uap1l1.
- udp-n-acetyl-d-glucosamine <-> udp-n-acetyl-d-galactosamine in the cytosol. UDP-N-acetylglucosamine 4-epimerase (EC 5.1.3.2, 5.1.3.7), encoded by Gale or LOC100759306.
- itp c10h11n4o14p3 + n-acetyl-d-galactosamine -> proton + idp c10h11n4o11p2 + n-acetyl-d-galactosamine 1-phosphate in the cytosol. N-acetylgalactosamine kinase (ITP), encoded by Galk2.
- atp c10h12n5o13p3 + n-acetyl-d-glucosamine -> proton + adp c10h12n5o10p2 + n-acetyl-d-glucosamine 6-phosphate in the cytosol. N-acetylglucosamine kinase (EC 2.7.1.59), encoded by Nagk.
- n-acetyl-d-glucosamine 6-phosphate <-> n-acetyl-d-glucosamine 1-phosphate in the cytosol. phosphoacetylglucosamine mutase (EC 5.4.2.3), encoded by Pgm3.
- proton + Uridine 5'-triphosphate + n-acetyl-d-glucosamine 1-phosphate -> diphosphate + udp-n-acetyl-d-glucosamine in the cytosol. UDP-N-acetylglucosamine diphosphorylase (EC 2.7.7.23), encoded by Uap1 or Uap1l1.
- h2o + udp-n-acetyl-d-glucosamine -> proton + udp c9h11n2o12p2 + n-acetyl-d-mannosamine in the cytosol. UDP-N-acetyl-D-glucosamine 2-epimerase (Hydrolysis), encoded by Gne.
- atp c10h12n5o13p3 + n-acetyl-d-mannosamine -> proton + adp c10h12n5o10p2 + n-acetyl-d-mannosamine 6-phosphate in the cytosol. N-acetyl-D-mannosamine kinase (EC 2.7.1.60), encoded by Gne or Nagk.
- h2o + phosphoenolpyruvate + n-acetyl-d-mannosamine 6-phosphate -> phosphate + n-acetylneuraminate 9-phosphate in the cytosol. N-Acetylneuraminate 9-phosphate pyruvate-lyase (pyruvate-phosphorylating) (EC 2.5.1.57), encoded by Nans.
- h2o + n-acetylneuraminate 9-phosphate -> phosphate + n-acetylneuraminate in the cytosol. N-Acetylneuraminate 9-phosphate phosphohydrolase (EC 3.1.3.29), encoded by Nanp.
- ctp c9h12n3o14p3 + n-acetylneuraminate -> diphosphate + cmp-n-acetylneuraminate in the cytosol. CMP sialic acid synthase, encoded by Cmas.
- h2o + n-acetyl-d-glucosamine 6-phosphate -> acetate + d-glucosamine 6-phosphate in the cytosol. N-acetylglucosamine-6-phosphate deacetylase (EC 3.5.1.25), encoded by Amdhd2.
- acetyl-coa + d-glucosamine 6-phosphate -> proton + coenzyme a + n-acetyl-d-glucosamine 6-phosphate in the cytosol. N-acetylglucosamine-6-phosphate synthase, encoded by Gnpnat1.
- h2o + d-glucosamine 6-phosphate -> ammonium + d-fructose 6-phosphate in the cytosol. glucosamine-6-phosphate deaminase (EC 3.5.99.6), encoded by Gnpda2 or Gnpda1.
- h2o + phosphoenolpyruvate + d-mannose 6-phosphate -> phosphate + 2-keto-3-deoxy-d-glycero-d-galactononic acid 9-phosphate in the cytosol. N-Acetylneuraminate 9-phosphate pyruvate-lyase (pyruvate-phosphorylating), encoded by Nans.
- h2o + 2-keto-3-deoxy-d-glycero-d-galactononic acid 9-phosphate -> phosphate + 2-keto-3-deoxy-d-glycero-d-galactononic acid in the cytosol. 2-keto-3deoxy-D-glycero-D-galactononic acid phosphohydrolase, no gene assigned.
- n-acetylneuraminate + ctp c9h12n3o14p3 -> diphosphate + cmp-n-acetylneuraminate in the nucleus. CMP sialic acid synthase, nuclear (EC 2.7.7.43), encoded by Cmas.
- atp c10h12n5o13p3 + d-glucosamine -> proton + adp c10h12n5o10p2 + d-glucosamine 6-phosphate in the cytosol. hexokinase (D-glucosamine:ATP) (EC 2.7.1.1, 2.7.1.8), encoded by Gck or Hk1 or Hk2 or Hk3 or Hkdc1.
- proton + udp-d-glucuronate -> co2 + udp-d-xylose in the endoplasmic reticulum. UDP-D-Glucuronate Carboxy-Lyase (UDP-D-Xylose-Forming), encoded by Uxs1.
- itp c10h11n4o14p3 + d-glucosamine -> proton + idp c10h11n4o11p2 + d-glucosamine 6-phosphate in the cytosol. Glycolysis / Glyconeogenesis EC:2.7.1.1, encoded by Hk1 or Hk2 or Hk3.
- datp c10h12n5o12p3 + d-glucosamine -> proton + dadp c10h12n5o9p2 + d-glucosamine 6-phosphate in the cytosol. Glycolysis / Glyconeogenesis EC:2.7.1.1, encoded by Hk1 or Hk2 or Hk3.
- proton + nicotinamide adenine dinucleotide - reduced + gdp-4-dehydro-6-deoxy-d-mannose -> nicotinamide adenine dinucleotide + gdp-l-fucose in the cytosol. GDP-L-fucose:NADP+ 4-oxidoreductase (3,5-epimerizing) Fructose and mannose metabolism EC:1.1.1.271, encoded by Gfus.

Genes: Hexa, LOC100756663, LOC100766960, LOC100756951, Galk2, Gnpnat1, Nagk, Pgm3, Nans, Nanp, Amdhd2, Gne, Cmas, Gnpda2, Gnpda1, Gck, Hk1, Hk2, Hk3, Hkdc1, Uxs1, Gfus, Gale, LOC100759306, Uap1, Uap1l1